One subsystem of C_beijerinckii_791 (DriesClose/Validation-PaRMMoSaHN), a genome-scale metabolic model of an organism or community that the file does not name: 18 reactions and 2 genes.

- H2O + O2 + Tryptamine -> H2O2 + NH3 + Indoleacetaldehyde in the cytosol. Tryptamine:oxygen oxidoreductase(deaminating)(flavin-containing) (EC 1.4.3.4, 1.4.3.9), encoded by HFBJIN_13560 or HFBJIN_20860.
- H2O + O2 + Tyramine -> H2O2 + NH3 + 4-Hydroxyphenylacetaldehyde in the cytosol. Tyramine:oxygen oxidoreductase(deaminating)(flavin-containing) (EC 1.4.3.4, 1.4.3.9), encoded by HFBJIN_13560 or HFBJIN_20860.
- H2O + O2 + Aminoacetone -> H2O2 + NH3 + 2-Oxopropanal in the cytosol. Aminoacetone:oxygen oxidoreductase(deaminating)(flavin-containing) (EC 1.4.3.4, 1.4.3.9), encoded by HFBJIN_13560 or HFBJIN_20860.
- H2O + O2 + Arterenol -> H2O2 + NH3 + 3,4-Dihydroxymandelaldehyde in the cytosol. 4-[(1R)-2-Amino-1-hydroxyethyl]-1,2-benzenediol:oxygen oxidoreductase(deaminating)(flavin-containing) (EC 1.4.3.4, 1.4.3.9), encoded by HFBJIN_13560 or HFBJIN_20860.
- H2O + O2 + Phenethylamine -> H2O2 + NH3 + alpha-Tolualdehyde in the cytosol. Phenethylamine:oxygen oxidoreductase (deaminating) (EC 1.4.3.4, 1.4.3.9), encoded by HFBJIN_13560 or HFBJIN_20860.
- H2O + O2 + Serotonin -> H2O2 + NH3 + 5-Hydroxyindoleacetaldehyde in the cytosol. 5-Hydroxytryptamine:oxygen oxidoreductase(deaminating)(flavin-containing) (EC 1.4.3.4, 1.4.3.9), encoded by HFBJIN_13560 or HFBJIN_20860.
- H2O + O2 + L-Adrenaline -> H2O2 + Methanamine + 3,4-Dihydroxymandelaldehyde in the cytosol. 4-[(1R)-1-Hydroxy-2-(methylamino)ethyl]-1,2-benzenediol:oxygen oxidoreductase(deaminating)(flavin-containing) (EC 1.4.3.4, 1.4.3.9), encoded by HFBJIN_13560 or HFBJIN_20860.
- H2O + O2 + N-Acetylputrescine -> H2O2 + NH3 + N4-Acetylaminobutanal in the cytosol. N-Acetylputrescine:oxygen oxidoreductase(deaminating)(flavin-containing) (EC 1.4.3.4, 1.4.3.9), encoded by HFBJIN_13560 or HFBJIN_20860.
- H2O + O2 + Dopamine -> H2O2 + NH3 + Protocatechuatealdehyde in the cytosol. 4-(2-Aminoethyl)-1,2-benzenediol:oxygen oxidoreductase(deaminating)(flavin-containing) (EC 1.4.3.4, 1.4.3.9), encoded by HFBJIN_13560 or HFBJIN_20860.
- H2O + O2 + 3-Methylhistamine -> H2O2 + NH3 + Methylimidazoleacetaldehyde in the cytosol. N-Methylhistamine:oxygen oxidoreductase (deaminating) (copper-containing) (EC 1.4.3.4, 1.4.3.9), encoded by HFBJIN_13560 or HFBJIN_20860.
- H2O + O2 + 3-Methoxytyramine -> H2O2 + NH3 + 3-Methoxy-4-hydroxyphenylacetaldehyde in the cytosol. 3-Methoxytyramine:oxygen oxidoreductase (deaminating) (copper-containing) (EC 1.4.3.4, 1.4.3.9), encoded by HFBJIN_13560 or HFBJIN_20860.
- H2O + O2 + L-Normetanephrine -> H2O2 + NH3 + 3-Methoxy-4-hydroxyphenylglycolaldehyde in the cytosol. L-Normetanephrine:oxygen oxidoreductase (deaminating) (copper-containing) (EC 1.4.3.4, 1.4.3.9), encoded by HFBJIN_13560 or HFBJIN_20860.
- H2O + O2 + L-Metanephrine -> H2O2 + Methanamine + 3-Methoxy-4-hydroxyphenylglycolaldehyde in the cytosol. L-Metanephrine:oxygen oxidoreductase (deaminating) (flavin-containing) (EC 1.4.3.4, 1.4.3.9), encoded by HFBJIN_13560 or HFBJIN_20860.
- O2 + 3-Hydroxykynurenamine -> H2O2 + NH3 + Quinoline-4,8-diol in the cytosol. 3-Hydroxykynurenamine:oxygen oxidoreductase(deaminating)(flavin-containing) (EC 1.4.3.4, 1.4.3.9), encoded by HFBJIN_13560 or HFBJIN_20860.
- O2 + 5-Hydroxykynurenamine -> H2O2 + NH3 + Quinoline-4,6-diol in the cytosol. 5-Hydroxykynurenamine:oxygen oxidoreductase(deaminating)(flavin-containing) (EC 1.4.3.4, 1.4.3.9), encoded by HFBJIN_13560 or HFBJIN_20860.
- H2O + O2 + Didemethylcitalopram -> H2O2 + NH3 + Citalopram aldehyde in the cytosol. didemethylcitalopram:oxygen oxidoreductase(deaminating)(flavin-containing) (EC 1.4.3.4, 1.4.3.9), encoded by HFBJIN_13560 or HFBJIN_20860.
- H2O + O2 + Citalopram -> H2O2 + Citalopram aldehyde + (CH3)2NH in the cytosol. Citalopram:oxygen oxidoreductase(deaminating)(flavin-containing) (EC 1.4.3.4, 1.4.3.9), encoded by HFBJIN_13560 or HFBJIN_20860.
- H2O + O2 + Demethylcitalopram -> H2O2 + Methanamine + Citalopram aldehyde in the cytosol. Demethylcitalopram:oxygen oxidoreductase(deaminating)(flavin-containing) (EC 1.4.3.4, 1.4.3.9), encoded by HFBJIN_13560 or HFBJIN_20860.

Genes: HFBJIN_13560, HFBJIN_20860

Subsystem: L-tryptophan degradation VI (via tryptamine)